One subsystem of 717960.3 (emmamglass/PATHGENN), a genome-scale metabolic model of Faecalitalea cylindroides T2-87: 9 reactions and 8 genes.
The model file names no subsystems; reactions are grouped by the subsystem or pathway that their identifiers have in BiGG, VMH, KEGG or MetaCyc, so a group may be only a fragment of its pathway.
Gene identifiers with a prefix, such as fro:AALO17_08390, appear to be sequence matches in KEGG and can belong to other species.

reaction | equation | compartment | EC | gene rule | PMID
cardiolipin synthase | 2 Phosphatidylglycerol <-> Cardiolipin + Glycerol | cytosol | 2.7.8.- | fro:AALO17_08390 or anr:Ana3638_18280 or euc:EC1_14510 | -
Glycerophosphodiester phosphodiesterase (Glycerophosphoethanolamine) | Glycerophosphoethanolamine + H2O -> Aminoethanol + H+ + Glycerol-3-phosphate | cytosol | 3.1.4.2, 3.1.4.46 | bpro:PMF13cell1_04057 | -
1.1.1.8-RXN | NAD + Glycerol-3-phosphate <-> NADH + H+ + Glycerone-phosphate | cytosol | 1.1.1.8, 1.1.1.94 | euc:EC1_02080 | -
Glycerol-3-Phosphate Dehydrogenase (Nad(P)+)-(Nadp) | NADP + Glycerol-3-phosphate <-> NADPH + H+ + Glycerone-phosphate | cytosol | 1.1.1.94 | euc:EC1_02080 | -
CDPdiacylglycerol:sn-glycerol-3-phosphate 3-phosphatidyltransferase | CDP-diacylglycerol + Glycerol-3-phosphate <-> Phosphatidylglycerophosphate + CMP + H+ | cytosol | 2.7.8.5 | fro:AALO17_18880 | -
Phosphatidylethanolamine phosphatidohydrolase | Phosphatidylethanolamine + H2O <-> H+ + Aminoethanol + 1,2-diacyl-sn-glycerol 3-phosphate | cytosol | 3.1.4.4 | hte:Hydth_1805 | -
CTP:phosphatidate cytidyltransferase | 1,2-diacyl-sn-glycerol 3-phosphate + CTP <-> PPi + CDP-diacylglycerol | cytosol | 2.7.7.41 | euc:EC1_03750 | -
Phosphatidylcholine phosphatidohydrolase | Lecithin + H2O <-> H+ + Choline + 1,2-diacyl-sn-glycerol 3-phosphate | cytosol | 3.1.4.4 | hte:Hydth_1805 | -
Sn-Glycero-3-Phosphocholine Glycerophosphohydrolase | Glycerophosphocholine + H2O -> Choline + H+ + Glycerol-3-phosphate | cytosol | 3.1.4.2, 3.1.4.46 | bpro:PMF13cell1_04057 | -

Subsystem: Glycerophospholipid metabolism